One subsystem of 556499.3 (emmamglass/ProbioticsAndWomensHealth), a genome-scale metabolic model of Propionibacterium acidifaciens: 13 reactions and 14 genes.
The model file names no subsystems; reactions are grouped by the subsystem or pathway that their identifiers have in BiGG, VMH, KEGG or MetaCyc, so a group may be only a fragment of its pathway.
Gene identifiers with a prefix, such as pacd:EGX94_02535, appear to be sequence matches in KEGG and can belong to other species.

reaction | equation | compartment | EC | gene rule | PMID
ATP:pantothenate 4'-phosphotransferase | Pantetheine + ATP <-> Phosphopantetheine + ADP + H+ | cytosol | 2.7.1.33, 2.7.1.34 | pacd:EGX94_02535 | -
Pantetheine-Phosphate Adenylyltransferase | ATP + Phosphopantetheine -> PPi + Dephospho-CoA | cytosol | 2.7.7.3 | pacd:EGX94_02225 | -
Dephospho-Coa Kinase | ATP + Dephospho-CoA -> ADP + CoA + H+ | cytosol | 2.7.1.24 | pacd:EGX94_09950 | -
ATP:pantothenate 4'-phosphotransferase | N-Pantothenoylcysteine + ATP <-> (R)-4'-Phosphopantothenoyl-L-cysteine + ADP + H+ | cytosol | 2.7.1.33 | pacd:EGX94_02535 | -
N-[(R)-4'-Phosphopantothenoyl]-L-cysteine carboxy-lyase | (R)-4'-Phosphopantothenoyl-L-cysteine + H+ -> CO2 + Phosphopantetheine | cytosol | 4.1.1.36 | pacd:EGX94_07035 or pseu:Pse7367_1453 | -
CoA:apo-[acyl-carrier-protein] pantetheinephosphotransferase | apo-ACP + CoA <-> Adenosine 3-5-bisphosphate + ACP | cytosol | 2.7.8.-, 2.7.8.7 | nml:Namu_3865 or asa:ASA_1296 or pacd:EGX94_03185 or pacd:EGX94_02525 | -
Acetolactate Synthase | 2 Pyruvate + H+ -> CO2 + ALCTT | cytosol | 2.2.1.6 | pacd:EGX94_01740 or pacd:EGX94_01735 | -
2,3-Dihydroxy-3-Methylbutanoate:Nadp+ Oxidoreductase (Isomerizing) | ALCTT + NADPH + H+ <-> 2,3-Dihydroxy-isovalerate + NADP | cytosol | 1.1.1.86 | pacd:EGX94_01730 | -
2,3-Dihydroxy-3-methylbutanoate hydro-lyase | 2,3-Dihydroxy-isovalerate -> H2O + 3-Methyl-2-oxobutanoate | cytosol | 4.2.1.9 | pacd:EGX94_04840 | -
(R)-Pantoate:NADP+ 2-oxidoreductase | Pantoate + NADP <-> 2-Dehydropantoate + NADPH + H+ | cytosol | 1.1.1.169 | pacd:EGX94_11210 | -
ATP:pantothenate 4-phosphotransferase | PAN [extracellular] + H2O [cytosol] + ATP [cytosol] -> ADP [cytosol] + Phosphate [cytosol] + H+ [cytosol] + PAN [cytosol] | several | - | - | -
ATP:pantothenate 4'-phosphotransferase | PAN + ATP <-> 4-phosphopantothenate + ADP + H+ | cytosol | 2.7.1.33 | pacd:EGX94_02535 | -
(R)-4'-Phosphopantothenate:L-Cysteine Ligase | CTP + 4-phosphopantothenate + L-Cysteine -> PPi + CMP + 2 H+ + (R)-4'-Phosphopantothenoyl-L-cysteine | cytosol | 6.3.2.5 | pacd:EGX94_07035 or pseu:Pse7367_1453 | -

Subsystem: Pantothenate and CoA biosynthesis